Phosphonate and phosphinate metabolism in an organism or community that the file does not name
Subsystem of SRR9220450.asm1 (Gibbons-Lab/2021_microbiome_course_data), a genome-scale metabolic model of an organism or community that the file does not name. It holds 3 reactions and 1 gene.
The model file names no subsystems; reactions are grouped by the subsystem or pathway that their identifiers have in BiGG, VMH, KEGG or MetaCyc, so a group may be only a fragment of its pathway.

reaction | equation | compartment | EC | gene rule | PMID
AEPTA: 2 aminoethylphosphonate pyruvate transaminase | 2-Aminoethylphosphonate + Pyruvate ⇌ L-Alanine + Phosphonoacetaldehyde + H+ | cytosol | - | - | -
PALDO2: Phosphonoaldehyde dehydrogenase   NADH | NADH + O2 + Phosphonoacetaldehyde ⇌ H2O + NAD+ + Phosphonoacetate | cytosol | - | - | -
PHNACH: Phosphonoacetate hydrolase | H2O + Phosphonoacetate → Acetate + Phosphate | cytosol | - | k141_109_104 | -